One subsystem of 868_or_mb1_mdr_rdr_dp_mb2_lib_bz_fix (JorgeAEP/JorgeEspejel_MasterThesis), a genome-scale metabolic model of an organism or community that the file does not name: 6 reactions and 4 genes.
The model file names no subsystems; reactions are grouped by the subsystem or pathway that their identifiers have in BiGG, VMH, KEGG or MetaCyc, so a group may be only a fragment of its pathway.

reaction | equation | compartment | EC | gene rule | PMID
D alanyl aminopeptidase | D-Alanyl-D-alanine + H2O -> 2 D-Alanine | extracellular space | 3.4.13.22 | NCJNGA_01600 | -
Dihydroxy acid dehydratase  2 3 dihydroxy 3 methylpentanoate | (R)-2,3-Dihydroxy-3-methylpentanoate -> R 2 Oxo 3 methylpentanoate + H2O | cytosol | - | - | -
Isoleucine dehydrogenase | H2O + L-Isoleucine + NAD+ <-> R 2 Oxo 3 methylpentanoate + H+ + NADH + Ammonium | cytosol | 1.4.1.20, 1.4.1.9 | NCJNGA_03674 | -
3 hydroxyisobutyrate dehydrogenase | 3-Hydroxy-2-methylpropanoate + NAD+ -> 2-Methyl-3-oxopropanoate + H+ + NADH | cytosol | - | NCJNGA_01661 | -
Histidinol phosphate transaminase | L-Glutamate + 3-(Imidazol-4-yl)-2-oxopropyl phosphate <-> 2-Oxoglutarate + L-Histidinol phosphate | cytosol | 2.6.1.9 | NCJNGA_04898 | -
Sulfinoalanine decarboxylase | L-Cysteate + H+ -> CO2 + Taurine | cytosol | 4.1.1.15, 4.1.1.29 | - | -

Subsystem: Amino acids and related molecules